D-Glutamine and D-glutamate metabolism in an organism or community that the file does not name
Subsystem of Lachnospiraceae_species_MODEL (pavan-kumar-s/community_modelling), a genome-scale metabolic model of an organism or community that the file does not name. It holds 3 reactions and 3 genes.
The model file names no subsystems; reactions are grouped by the subsystem or pathway that their identifiers have in BiGG, VMH, KEGG or MetaCyc, so a group may be only a fragment of its pathway.

1. UDP-N-acetylmuramate:L-alanine ligase (ADP-forming), EC 6.3.2.8
   ATP + L-Alanine + UDP-MurNAc => ADP + Phosphate + H+ + UDP-N-acetylmuramoyl-L-alanine  (cytosol)
   Genes: Lachnospiraceae_species.CDS.1658

2. UDP-N-acetylmuramoyl-L-alanine:D-glutamate ligase(ADP-forming), EC 6.3.2.9
   ATP + D-Glutamate + UDP-N-acetylmuramoyl-L-alanine => ADP + Phosphate + H+ + UDP-N-acetylmuramoyl-L-alanyl-D-glutamate  (cytosol)
   Genes: Lachnospiraceae_species.CDS.698

3. glutamate racemase, EC 5.1.1.3
   L-Glutamate <=> D-Glutamate  (cytosol)
   Genes: Lachnospiraceae_species.CDS.2197

Genes: Lachnospiraceae_species.CDS.1658, Lachnospiraceae_species.CDS.698, Lachnospiraceae_species.CDS.2197